A KEGG organism pathway
Organism: Psychrobacter sp. PAMC27889 (Prokaryotes > Bacteria > other Gammaproteobacteria > Psychrobacter)
Genes are placed on KEGG's reference pathway by orthology. The organism may not use every step.
Only part of this genome's gene assignments is listed here.

Reaction sequence 1:
1. L-Aspartate => 4-Phospho-L-aspartate. ATP + L-Aspartate <=> ADP + 4-Phospho-L-aspartate (R00480, EC 2.7.2.4). Catalysed by aspartate kinase: E5677_09005.
2. 4-Phospho-L-aspartate => L-Aspartate 4-semialdehyde. L-Aspartate 4-semialdehyde + Orthophosphate + NADP+ <=> 4-Phospho-L-aspartate + NADPH + H+ (R02291, EC 1.2.1.11). Catalysed by aspartate-semialdehyde dehydrogenase: asd (E5677_09315).
3. L-Aspartate 4-semialdehyde <=> L-Homoserine. L-Homoserine + NAD+ <=> L-Aspartate 4-semialdehyde + NADH + H+ (R01773, EC 1.1.1.3). Catalysed by homoserine dehydrogenase: E5677_11820. Alternatively: L-Homoserine + NADP+ <=> L-Aspartate 4-semialdehyde + NADPH + H+ (R01775, EC 1.1.1.3). Catalysed by homoserine dehydrogenase: E5677_11820.
4. L-Homoserine => O-Phospho-L-homoserine. ATP + L-Homoserine <=> ADP + O-Phospho-L-homoserine (R01771, EC 2.7.1.39). Catalysed by homoserine kinase type II: E5677_00220.
5. O-Phospho-L-homoserine => L-Threonine. O-Phospho-L-homoserine + H2O <=> L-Threonine + Orthophosphate (R01466, EC 4.2.3.1). Catalysed by threonine synthase: E5677_13520.

Reaction sequence 2:
1. 3-Phospho-D-glycerate <=> 3-Phosphonooxypyruvate. 3-Phospho-D-glycerate + NAD+ <=> 3-Phosphonooxypyruvate + NADH + H+ (R01513, EC 1.1.1.95). Catalysed by D-3-phosphoglycerate dehydrogenase / 2-oxoglutarate reductase: serA (E5677_11110).
2. 3-Phosphonooxypyruvate <=> O-Phospho-L-serine. O-Phospho-L-serine + 2-Oxoglutarate <=> 3-Phosphonooxypyruvate + L-Glutamate (R04173, EC 2.6.1.52). Catalysed by phosphoserine aminotransferase: serC (E5677_06230).
3. O-Phospho-L-serine => L-Serine. O-Phospho-L-serine + H2O <=> L-Serine + Orthophosphate (R00582, EC 3.1.3.3). Catalysed by phosphoserine phosphatase: serB (E5677_01470).

Reaction sequence 3:
1. Choline => Betaine aldehyde. Choline + Acceptor <=> Betaine aldehyde + Reduced acceptor (R01025, EC 1.1.99.1). Catalysed by choline dehydrogenase: betA (E5677_03175).
2. Betaine aldehyde => Betaine. Betaine aldehyde + NAD+ + H2O <=> Betaine + NADH + 2 H+ (R02565, EC 1.2.1.8). Catalysed by betaine-aldehyde dehydrogenase: betB (E5677_03170), E5677_05295. Alternatively: Betaine aldehyde + NADP+ + H2O <=> Betaine + NADPH + 2 H+ (R02566, EC 1.2.1.8). Catalysed by betaine-aldehyde dehydrogenase: betB, E5677_05295.

Reaction sequence 4:
1. Glycine + Lipoylprotein <=> [Protein]-S8-aminomethyldihydrolipoyllysine + CO2 (R03425, EC 1.4.4.2). Catalysed by glycine cleavage system P protein (glycine dehydrogenase): E5677_04540.
2. [Protein]-S8-aminomethyldihydrolipoyllysine + Tetrahydrofolate <=> Dihydrolipoylprotein + 5,10-Methylenetetrahydrofolate + Ammonia (R04125, EC 2.1.2.10). Catalysed by glycine cleavage system T protein (aminomethyltransferase): gcvT (E5677_04555).
3. Dihydrolipoylprotein => Lipoylprotein. Dihydrolipoylprotein + NAD+ <=> Lipoylprotein + NADH + H+ (R03815, EC 1.8.1.4). Catalysed by dihydrolipoyl dehydrogenase: E5677_04180, lpdA (E5677_12820).
4. From the substrate of step 2: Glycine + Tetrahydrofolate => Ammonia + 5,10-Methylenetetrahydrofolate. Glycine + Tetrahydrofolate + NAD+ <=> 5,10-Methylenetetrahydrofolate + Ammonia + CO2 + NADH + H+ (R01221, EC 1.4.1.27). Catalysed by glycine cleavage system P protein (glycine dehydrogenase): E5677_04540; dihydrolipoyl dehydrogenase: E5677_04180, lpdA; glycine cleavage system T protein (aminomethyltransferase): gcvT; glycine cleavage system H protein: gcvH (E5677_04550).

Further reactions:
  L-Aspartate 4-semialdehyde => L-2,4-Diaminobutanoate. L-Glutamate + L-Aspartate 4-semialdehyde <=> 2-Oxoglutarate + L-2,4-Diaminobutanoate (R06977, EC 2.6.1.76). Catalysed by diaminobutyrate-2-oxoglutarate transaminase: E5677_07310.
  Glycine <=> L-Serine. 5,10-Methylenetetrahydrofolate + Glycine + H2O <=> Tetrahydrofolate + L-Serine (R00945, EC 2.1.2.1). Catalysed by glycine hydroxymethyltransferase: E5677_11625.
  L-Serine => Pyruvate. L-Serine <=> Pyruvate + Ammonia (R00220, EC 4.3.1.17, 4.3.1.19). Catalysed by L-serine dehydratase: E5677_07585; threonine dehydratase: ilvA (E5677_06010).
  L-2,4-Diaminobutanoate => 1,3-Diaminopropane. L-2,4-Diaminobutanoate <=> 1,3-Diaminopropane + CO2 (R07650, EC 4.1.1.86). Catalysed by L-2,4-diaminobutyrate decarboxylase: E5677_07305.
  Glycine <=> L-2-Amino-3-oxobutanoic acid. Acetyl-CoA + Glycine <=> CoA + L-2-Amino-3-oxobutanoic acid (R00371, EC 2.3.1.29). Catalysed by glycine C-acetyltransferase: kbl (E5677_12230).
  L-Allothreonine => L-2-Amino-3-oxobutanoic acid. L-Allothreonine + NADP+ <=> L-2-Amino-3-oxobutanoic acid + NADPH + H+ (R10851, EC 1.1.1.381). Catalysed by 3-hydroxy acid dehydrogenase / malonic semialdehyde reductase: E5677_00840.
  L-Threonine => 2-Oxobutanoate. L-Threonine <=> 2-Oxobutanoate + Ammonia (R00996, EC 4.3.1.19). Catalysed by threonine dehydratase: ilvA.
  L-Threonine => L-2-Amino-3-oxobutanoic acid. L-Threonine + NAD+ <=> L-2-Amino-3-oxobutanoic acid + NADH + H+ (R01465, EC 1.1.1.103). Catalysed by threonine 3-dehydrogenase: E5677_12235.
  L-Serine <=> D-Serine (R00589, EC 5.1.1.10). Catalysed by amino-acid racemase: E5677_13305.
  L-Serine => Phosphatidylserine. CDP-diacylglycerol + L-Serine <=> CMP + Phosphatidylserine (R01800, EC 2.7.8.8). Catalysed by CDP-diacylglycerol---serine O-phosphatidyltransferase: pssA (E5677_10205).
  L-Serine => L-Tryptophan. L-Serine + Indoleglycerol phosphate <=> L-Tryptophan + D-Glyceraldehyde 3-phosphate + H2O (R02722, EC 4.2.1.20). Catalysed by tryptophan synthase alpha chain: E5677_10655; tryptophan synthase beta chain: trpB (E5677_10660).
  D-Glycerate <=> Hydroxypyruvate. D-Glycerate + NAD+ <=> Hydroxypyruvate + NADH + H+ (R01388, EC 1.1.1.29). Catalysed by glycerate dehydrogenase: E5677_00725.
  D-Glycerate => 2-Phospho-D-glycerate. D-Glycerate + ATP <=> 2-Phospho-D-glycerate + ADP (R08572, EC 2.7.1.165). Catalysed by glycerate 2-kinase: E5677_08470.
  2-Phospho-D-glycerate <=> 3-Phospho-D-glycerate (R01518, EC 5.4.2.12). Catalysed by 2,3-bisphosphoglycerate-independent phosphoglycerate mutase: E5677_03825.

This pathway is Glycine, serine and threonine metabolism - Psychrobacter sp. PAMC27889.
KEGG pathway psyp00260
Class: Metabolism > Amino acid metabolism

Modules complete in this genome:
  Serine biosynthesis, glycerate-3P => serine (M00020)
  Threonine biosynthesis, aspartate => homoserine => threonine (M00018)
  Betaine biosynthesis, choline => betaine (M00555)
  Glycine cleavage system (M00621)
